Cardiolipin Biosynthesis CL(22:5(4Z,7Z,10Z,13Z,16Z)/14:0/22:6(4Z,7Z,10Z,13Z,16Z,19Z)/22:5(4Z,7Z,10Z,13Z,16Z)) (SMP0229737)

Organism: Homo sapiens
Category: Metabolite Pathway / Metabolic

Description
Cardiolipin (CL) is an important component of the inner mitochondrial membrane where it constitutes about 20% of the total lipid composition. It is essential for the optimal function of numerous enzymes that are involved in mitochondrial energy metabolism (Wikipedia). Cardiolipin biosynthesis occurs mainly in the mitochondria, but there also exists an alternative synthesis route for CDP-diacylglycerol that takes place in the endoplasmic reticulum. This second route may supplement this pathway. All membrane-localized enzymes are coloured dark green in the image. First, dihydroxyacetone phosphate (or glycerone phosphate) from glycolysis is used by the cytosolic enzyme glycerol-3-phosphate dehydrogenase [NAD(+)] to synthesize sn-glycerol 3-phosphate. Second, the mitochondrial outer membrane enzyme glycerol-3-phosphate acyltransferase esterifies an acyl-group to the sn-1 position of sn-glycerol 3-phosphate to form 1-acyl-sn-glycerol 3-phosphate (lysophosphatidic acid or LPA). Third, the enzyme 1-acyl-sn-glycerol-3-phosphate acyltransferase converts LPA into phosphatidic acid (PA or 1,2-diacyl-sn-glycerol 3-phosphate) by esterifying an acyl-group to the sn-2 position of the glycerol backbone. PA is then transferred to the inner mitochondrial membrane to continue cardiolipin synthesis. Fourth, magnesium-dependent phosphatidate cytidylyltransferase catalyzes the conversion of PA into CDP-diacylglycerol. Fifth, CDP-diacylglycerol--glycerol-3-phosphate 3-phosphatidyltransferase synthesizes phosphatidylglycerophosphate (PGP). Sixth, phosphatidylglycerophosphatase and protein-tyrosine phosphatase dephosphorylates PGP to form phosphatidylglycerol (PG). Last, cardiolipin synthase catalyzes the synthesis of cardiolipin by transferring a phosphatidyl group from a second CDP-diacylglycerol to PG. It requires a divalent metal cation cofactor.

Proteins
Glycerol-3-phosphate dehydrogenase [NAD(+)], cytoplasmic (GPD1, P21695); 1-Acyl-sn-glycerol-3-phosphate acyltransferase epsilon (AGPAT5, Q9NUQ2); Phosphatidate cytidylyltransferase 2 (CDS2, O95674); CDP-diacylglycerol--glycerol-3-phosphate 3-phosphatidyltransferase, mitochondrial (PGS1, Q32NB8); Phosphatidylglycerophosphatase and protein-tyrosine phosphatase 1 (PTPMT1, Q8WUK0); Cardiolipin synthase (CRLS1, Q9UJA2); Glycerol-3-phosphate acyltransferase

Genes in the diagram
GPAM

Metabolites
CDP-DG(22:6(4Z,7Z,10Z,13Z,16Z,19Z)/22:5(4Z,7Z,10Z,13Z,16Z)); Coenzyme A; Cytidine monophosphate; Cytidine triphosphate; Dihydroxyacetone phosphate; Glycerol 3-phosphate; Hydrogen Ion; LysoPA(22:5(4Z,7Z,10Z,13Z,16Z)/0:0); NAD; NADH; Osbondoyl-CoA; PA(22:5(4Z,7Z,10Z,13Z,16Z)/14:0); PG(16:0/16:0); Phosphate; Pyrophosphate; Tetradecanoyl-CoA ; Water

Reactions among these elements
1. Dihydroxyacetone phosphate + NADH => Glycerol 3-phosphate + NAD; enzyme: Glycerol-3-phosphate dehydrogenase [NAD(+)], cytoplasmic (GPD1)
2. Osbondoyl-CoA + Glycerol 3-phosphate => Coenzyme A + LysoPA(22:5(4Z,7Z,10Z,13Z,16Z)/0:0); enzyme: Glycerol-3-phosphate acyltransferase (GPAM)

References
PMID 16678169, PMID 21173190, PMID 22409430, PMID 16460752, PMID 24549054, PMID 7772607, PMID 14702039, PMID 17974005